# beta-Lactam resistance - Chryseobacterium sp. JV274
KEGG pathway chrj01501
Organism: Chryseobacterium sp. JV274 (Prokaryotes > Bacteria > Bacteroidota > Chryseobacterium)
The steps and any description are KEGG's general ones. This genome's genes are matched to them by orthology.
Class: Human Diseases > Drug resistance: antimicrobial

Interactions and regulation (reference wiring, genes placed by orthology):
* Key: -> activation, -| inhibition, => induced expression, =| repressed expression, --- binding, -+- dissociation, ..> indirect effect, -/- lost interaction, ... state change.
* CHRYMOREF3P_3459 [nagZ] -| CHRYMOREF3P_0040 [blaI]/CHRYMOREF3P_0828 [blaI]/CHRYMOREF3P_2743 [blaI] (indirect effect)
* CHRYMOREF3P_0040 [blaI]/CHRYMOREF3P_0828 [blaI]/CHRYMOREF3P_2743 [blaI] =| CHRYMOREF3P_1052 [penP]/CHRYMOREF3P_1297 [penP]
* CHRYMOREF3P_1052 [penP]/CHRYMOREF3P_1297 [penP] -| beta-Lactam antibiotics
* beta-Lactam antibiotics -| CHRYMOREF3P_3051 [mrcA]; CHRYMOREF3P_3068 [mrdA]; CHRYMOREF3P_2790 [ftsI]; the complex of bepE group (bepE, bepG, CHRYMOREF3P_0168 [acrB], CHRYMOREF3P_0794 [acrB], CHRYMOREF3P_3782 [acrB]) + CHRYMOREF3P_0169 [acrA] group (CHRYMOREF3P_0169 [acrA], CHRYMOREF3P_0302 [acrA], CHRYMOREF3P_0795 [acrA], CHRYMOREF3P_1381 [acrA], CHRYMOREF3P_2097 [acrA], CHRYMOREF3P_2989 [acrA], CHRYMOREF3P_3781 [acrA], CHRYMOREF3P_4118 [acrA]) + CHRYMOREF3P_0170 [tolC] group (CHRYMOREF3P_0170 [tolC], CHRYMOREF3P_0742 [tolC], CHRYMOREF3P_0796 [tolC], CHRYMOREF3P_1486 [tolC], CHRYMOREF3P_2922 [tolC], CHRYMOREF3P_4000 [tolC], CHRYMOREF3P_4166 [tolC], CHRYMOREF3P_4557 [tolC], CHRYMOREF3P_4788 [tolC], CHRYMOREF3P_0304 [oprM], CHRYMOREF3P_1379 [oprM], CHRYMOREF3P_2099 [oprM], CHRYMOREF3P_2991 [oprM], CHRYMOREF3P_3783 [oprM], CHRYMOREF3P_4120 [oprM], CHRYMOREF3P_4441 [oprM])
* beta-Lactam antibiotics -> CHRYMOREF3P_3123 [ampG] (indirect effect)
* CHRYMOREF3P_3123 [ampG] -> CHRYMOREF3P_3459 [nagZ] (indirect effect)
* ccrA/blaB -| beta-Lactam antibiotics

Genes:
* CHRYMOREF3P_3123: MFS transporter [K08218]
* CHRYMOREF3P_3459: Beta-N-acetylhexosaminidase [K01207; EC 3.2.1.52]
* CHRYMOREF3P_0040: Transcriptional regulator [K02171]
* CHRYMOREF3P_0828: BlaI/MecI/CopY family transcriptional regulator [K02171]
* CHRYMOREF3P_2743: Penicillinase repressor [K02171]
* CHRYMOREF3P_1052: Beta-lactamase [K17836; EC 3.5.2.6]
* CHRYMOREF3P_1297: Beta-lactamase [K17836; EC 3.5.2.6]
* CHRYMOREF3P_0169: Efflux transporter periplasmic adaptor subunit [K03585]
* CHRYMOREF3P_0302: Efflux RND transporter periplasmic adaptor subunit [K03585]
* CHRYMOREF3P_0795: Efflux transporter periplasmic adaptor subunit [K03585]
* CHRYMOREF3P_1381: Efflux transporter periplasmic adaptor subunit [K03585]
* CHRYMOREF3P_2097: Efflux transporter periplasmic adaptor subunit [K03585]
* CHRYMOREF3P_2989: Membrane fusion protein (Multidrug efflux system) [K03585]
* CHRYMOREF3P_3781: Efflux transporter, rnd family [K03585]
* CHRYMOREF3P_4118: Efflux RND transporter periplasmic adaptor subunit [K03585]
* CHRYMOREF3P_0168: Acriflavin resistance protein [K18138]
* bepE (CHRYMOREF3P_0303): Efflux pump membrane transporter BepE [K18138]
* CHRYMOREF3P_0794: Acriflavin resistance protein [K18138]
* bepE (CHRYMOREF3P_1380): Efflux pump membrane transporter BepE [K18138]
* bepE (CHRYMOREF3P_2098): Efflux pump membrane transporter BepE [K18138]
* bepG (CHRYMOREF3P_2990): Efflux pump membrane transporter BepG [K18138]
* CHRYMOREF3P_3782: Hydrophobe/amphiphile efflux-1 family RND transporter [K18138]
* bepG (CHRYMOREF3P_4119): Efflux pump membrane transporter BepG [K18138]
* CHRYMOREF3P_0304: conserved protein of unknown function [K18139]
* CHRYMOREF3P_1379: RND transporter [K18139]
* CHRYMOREF3P_2099: RND transporter [K18139]
* CHRYMOREF3P_2991: RND transporter [K18139]
* CHRYMOREF3P_3783: Efflux transporter outer membrane subunit [K18139]
* CHRYMOREF3P_4120: NodT family efflux transporter outer membrane factor (OMF) lipoprotein [K18139]
* CHRYMOREF3P_4441: TolC family protein [K18139]
* CHRYMOREF3P_0170: TolC family protein [K12340]
* CHRYMOREF3P_0742: conserved protein of unknown function [K12340]
* CHRYMOREF3P_0796: Transporter [K12340]
* CHRYMOREF3P_1486: TolC family protein [K12340]
* CHRYMOREF3P_2922: Outer membrane protein [K12340]
* CHRYMOREF3P_4000: Outer membrane channel protein [K12340]
* CHRYMOREF3P_4166: Type I secretion outer membrane protein, TolC family [K12340]
* CHRYMOREF3P_4557: conserved exported protein of unknown function [K12340]
* CHRYMOREF3P_4788: Transporter [K12340]
* CHRYMOREF3P_3051: Monofunctional biosynthetic peptidoglycan transglycosylase [K05366; EC 2.4.99.28, 3.4.16.4]
* CHRYMOREF3P_3068: Penicillin-binding protein 2 (PBP-2) [K05515; EC 3.4.16.4]
* CHRYMOREF3P_2790: Cell division protein FtsI (Peptidoglycan synthetase) [K03587; EC 3.4.16.4]
* ccrA (CHRYMOREF3P_1591): Metallo-beta-lactamase type 2 [K17837; EC 3.5.2.6]
* blaB (CHRYMOREF3P_0600): Metallo-beta-lactamase type 2 [K19216; EC 3.5.2.6]

Modules complete in this genome:
* Carbapenem resistance (M00851)
